Zeatin biosynthesis in Blochmannia pennsylvanicus (strain BPEN)
Subsystem of Path2Models BMID000000140698, a genome-scale metabolic model of Blochmannia pennsylvanicus (strain BPEN). It holds 1 reaction and 1 gene.
The model assigns no subsystems; reactions are grouped by the KEGG pathway of their KEGG reaction, so a group may be only a fragment of its pathway. Arrows are two-way because the pipeline did not curate directions.

1. delta2-isopentenyl-diphosphate:tRNA isopentenyltransferase, EC 2.5.1.75, 2.5.1.8
   Dimethylallyl diphosphate + polynucleotide ⇌ diphosphate(3-) + tRNA containing 6-isopentenyladenosine  (intracellular)
   Genes: BPEN_081